A KEGG organism pathway
Organism: Flavisolibacter tropicus (Prokaryotes > Bacteria > Bacteroidota > Flavisolibacter) (part 4 of 7)
The steps and any description are KEGG's general ones. This genome's genes are matched to them by orthology.

## Reaction sequence 53 (genes listed for only part of it)
(5) Enoylglutaryl-[acp] methyl ester <=> Glutaryl-[acp] methyl ester. Enoylglutaryl-[acp] methyl ester + NADPH + H+ <=> Glutaryl-[acp] methyl ester + NADP+ (R10118, EC 1.3.1.10). Catalysed by enoyl-[acyl-carrier protein] reductase I: SY85_09500.
(6) Glutaryl-[acp] methyl ester <=> 3-Ketopimeloyl-[acp] methyl ester. Glutaryl-[acp] methyl ester + Malonyl-[acyl-carrier protein] <=> 3-Ketopimeloyl-[acp] methyl ester + CO2 + Acyl-carrier protein (R10119, EC 2.3.1.179). Catalysed by 3-oxoacyl-[acyl-carrier-protein] synthase II: SY85_11970.
(7) 3-Ketopimeloyl-[acp] methyl ester <=> 3-Hydroxypimeloyl-[acp] methyl ester. 3-Ketopimeloyl-[acp] methyl ester + NADPH + H+ <=> 3-Hydroxypimeloyl-[acp] methyl ester + NADP+ (R10120, EC 1.1.1.100). Catalysed by 3-oxoacyl-[acyl-carrier protein] reductase: SY85_05735, SY85_14770.
(8) 3-Hydroxypimeloyl-[acp] methyl ester <=> Enoylpimeloyl-[acp] methyl ester. Reaction R10121. No gene is listed for this step.
(9) Enoylpimeloyl-[acp] methyl ester <=> Pimeloyl-[acyl-carrier protein] methyl ester. Enoylpimeloyl-[acp] methyl ester + NADPH + H+ <=> Pimeloyl-[acyl-carrier protein] methyl ester + NADP+ (R10122, EC 1.3.1.10). Catalysed by enoyl-[acyl-carrier protein] reductase I: SY85_09500.
(10) Pimeloyl-[acyl-carrier protein] methyl ester <=> Pimeloyl-[acyl-carrier protein]. Reaction R09725. No gene is listed for this step.

## Reaction sequence 54 (genes listed for only part of it)
(1) Phosphoenolpyruvate + D-Erythrose 4-phosphate <=> 2-Dehydro-3-deoxy-D-arabino-heptonate 7-phosphate. Reaction R01826. No gene is listed for this step.
(2) 2-Dehydro-3-deoxy-D-arabino-heptonate 7-phosphate <=> 3-Dehydroquinate. 2-Dehydro-3-deoxy-D-arabino-heptonate 7-phosphate <=> 3-Dehydroquinate + Orthophosphate (R03083, EC 4.2.3.4). Catalysed by 3-dehydroquinate synthase: SY85_06435, aroB (SY85_10355).
(3) 3-Dehydroquinate <=> 3-Dehydroshikimate. 3-Dehydroquinate <=> 3-Dehydroshikimate + H2O (R03084, EC 4.2.1.10). Catalysed by 3-dehydroquinate dehydratase II: SY85_06930.
(4) 3-Dehydroshikimate <=> Shikimate. Reaction R02413. No gene is listed for this step.
(5) Shikimate <=> Shikimate 3-phosphate. ATP + Shikimate <=> ADP + Shikimate 3-phosphate (R02412, EC 2.7.1.71). Catalysed by shikimate kinase: SY85_05685.
(6) Shikimate 3-phosphate <=> 5-O-(1-Carboxyvinyl)-3-phosphoshikimate. Phosphoenolpyruvate + Shikimate 3-phosphate <=> Orthophosphate + 5-O-(1-Carboxyvinyl)-3-phosphoshikimate (R03460, EC 2.5.1.19). Catalysed by 3-phosphoshikimate 1-carboxyvinyltransferase: SY85_06430.
(7) 5-O-(1-Carboxyvinyl)-3-phosphoshikimate <=> Chorismate. 5-O-(1-Carboxyvinyl)-3-phosphoshikimate <=> Chorismate + Orthophosphate (R01714, EC 4.2.3.5). Catalysed by chorismate synthase: SY85_06420.

## Reaction sequence 55 (genes listed for only part of it)
(1) Chorismate <=> 4-Hydroxybenzoate. Reaction R01302. No gene is listed for this step.
(2) 4-Hydroxybenzoate + all-trans-Polyprenyl diphosphate <=> 4-Hydroxy-3-polyprenylbenzoate. all-trans-Polyprenyl diphosphate + 4-Hydroxybenzoate <=> 4-Hydroxy-3-polyprenylbenzoate + Diphosphate (R05000, EC 2.5.1.39). Catalysed by 4-hydroxybenzoate polyprenyltransferase: SY85_06530.
(3) 4-Hydroxy-3-polyprenylbenzoate <=> 2-Polyprenylphenol. 2-Polyprenylphenol + CO2 <=> 4-Hydroxy-3-polyprenylbenzoate (R04985, EC 4.1.1.98). Catalysed by 4-hydroxy-3-polyprenylbenzoate decarboxylase: SY85_02530; flavin prenyltransferase: SY85_06750.
(4) 2-Polyprenylphenol <=> 2-Polyprenyl-6-hydroxyphenol. Reaction R08768. No gene is listed for this step.
(5) 2-Polyprenyl-6-hydroxyphenol <=> 2-Polyprenyl-6-methoxyphenol. 2-Polyprenyl-6-hydroxyphenol + S-Adenosyl-L-methionine <=> 2-Polyprenyl-6-methoxyphenol + S-Adenosyl-L-homocysteine (R08769, EC 2.1.1.222). Catalysed by 2-polyprenyl-6-hydroxyphenyl methylase / 3-demethylubiquinone-9 3-methyltransferase: SY85_15550.
(6) 2-Polyprenyl-6-methoxyphenol <=> 2-Methoxy-6-all-trans-polyprenyl-1,4-benzoquinol. Reaction R12658. No gene is listed for this step.
(7) 2-Methoxy-6-all-trans-polyprenyl-1,4-benzoquinol <=> 5-Methoxy-2-methyl-3-(all-trans-polyprenyl)benzene-1,4-diol. S-Adenosyl-L-methionine + 2-Methoxy-6-all-trans-polyprenyl-1,4-benzoquinol <=> S-Adenosyl-L-homocysteine + 5-Methoxy-2-methyl-3-(all-trans-polyprenyl)benzene-1,4-diol (R09737, EC 2.1.1.201). Catalysed by demethylmenaquinone methyltransferase / 2-methoxy-6-polyprenyl-1,4-benzoquinol methylase: SY85_08735.
(8) 5-Methoxy-2-methyl-3-(all-trans-polyprenyl)benzene-1,4-diol <=> 3-Demethylubiquinol. Reaction R12067. No gene is listed for this step.
(9) 3-Demethylubiquinol <=> Ubiquinol. S-Adenosyl-L-methionine + 3-Demethylubiquinol <=> S-Adenosyl-L-homocysteine + Ubiquinol (R12657, EC 2.1.1.64). Catalysed by 2-polyprenyl-6-hydroxyphenyl methylase / 3-demethylubiquinone-9 3-methyltransferase: SY85_15550.

## Reaction sequence 56 (genes listed for only part of it)
(1) D-Glucose 1-phosphate <=> ADP-glucose. Reaction R00948 (glgC), as in step 3 of reaction sequence 39.
(2) ADP-glucose <=> Amylose. Reaction R02421 (SY85_01800, SY85_02445), as in step 4 of reaction sequence 39.
(3) Amylose <=> Starch. Reaction R02110 (SY85_02475, SY85_17830), as in step 5 of reaction sequence 39.
(4) Starch <=> Maltodextrin. Starch + n H2O <=> (n+1) Maltodextrin (R11261, EC 3.2.1.68). Catalysed by isoamylase: SY85_24495.
(5) Maltodextrin <=> 1-alpha-D-[(1->4)-alpha-D-Glucosyl](n-1)-alpha-D-glucopyranoside. Reaction R01824. No gene is listed for this step.
(6) 1-alpha-D-[(1->4)-alpha-D-Glucosyl](n-1)-alpha-D-glucopyranoside <=> alpha,alpha-Trehalose. 1-alpha-D-[(1->4)-alpha-D-Glucosyl](n-1)-alpha-D-glucopyranoside + H2O <=> alpha,alpha-Trehalose + Maltodextrin (R11256, EC 3.2.1.141). Catalysed by maltooligosyltrehalose trehalohydrolase: SY85_24490.

## Reaction sequence 57 (genes listed for only part of it)
(1) UDP <=> dUDP. Reaction R02018 (SY85_19450, SY85_20970, SY85_19445), as in step 7 of reaction sequence 11.
(2) dUDP <=> dUTP. Reaction R02331 (SY85_02540), as in step 8 of reaction sequence 11.
(3) dUTP <=> dUMP. dUTP + H2O <=> dUMP + Diphosphate (R02100, EC 3.6.1.23). Catalysed by dUTP diphosphatase: SY85_11470.
(4) dUMP <=> dTMP. dUMP + 5,10-Methylenetetrahydrofolate <=> Dihydrofolate + dTMP (R02101, EC 2.1.1.45). Catalysed by thymidylate synthase: SY85_06040.
(5) dTMP <=> dTDP. Reaction R02094. No gene is listed for this step.
(6) dTDP <=> dTTP. ATP + dTDP <=> ADP + dTTP (R02093, EC 2.7.4.6). Catalysed by nucleoside-diphosphate kinase: SY85_02540.

## Reaction sequence 58 (genes listed for only part of it)
(1) L-Tryptophan <=> L-Formylkynurenine. L-Tryptophan + Oxygen <=> L-Formylkynurenine (R00678, EC 1.13.11.11). Catalysed by tryptophan 2,3-dioxygenase: SY85_18660.
(2) L-Formylkynurenine <=> L-Kynurenine. Reaction R01959. No gene is listed for this step.
(3) L-Kynurenine <=> 3-Hydroxy-L-kynurenine. Reaction R01960. No gene is listed for this step.
(4) 3-Hydroxy-L-kynurenine <=> 3-Hydroxyanthranilate. 3-Hydroxy-L-kynurenine + H2O <=> 3-Hydroxyanthranilate + L-Alanine (R02668, EC 3.7.1.3). Catalysed by kynureninase: SY85_05730.
(5) 3-Hydroxyanthranilate <=> 2-Amino-3-carboxymuconate semialdehyde. Reaction R02665. No gene is listed for this step.
(6) 2-Amino-3-carboxymuconate semialdehyde <=> Quinolinate. Quinolinate + H2O <=> 2-Amino-3-carboxymuconate semialdehyde (R04293). Non-enzymatic.
(7) Quinolinate <=> Nicotinate D-ribonucleotide. Reaction R03348 (SY85_20475), as in step 3 of reaction sequence 20.
(8) Nicotinate D-ribonucleotide <=> Deamino-NAD+. Reaction R03005 (SY85_15965), as in step 4 of reaction sequence 20.
(9) Deamino-NAD+ <=> NAD+. Reaction R00257 (SY85_20525), as in step 5 of reaction sequence 20.

## Reaction sequence 59 (genes listed for only part of it)
(1) Chorismate <=> 3-[(1-Carboxyvinyl)oxy]benzoate. Chorismate <=> 3-[(1-Carboxyvinyl)oxy]benzoate + H2O (R10666, EC 4.2.1.151). Catalysed by chorismate dehydratase: SY85_05635.
(2) 3-[(1-Carboxyvinyl)oxy]benzoate <=> 6-Amino-6-deoxyfutalosine. S-Adenosyl-L-methionine + 3-[(1-Carboxyvinyl)oxy]benzoate + H2O <=> 6-Amino-6-deoxyfutalosine + L-Methionine + HCO3- (R10667, EC 2.5.1.120). Catalysed by aminodeoxyfutalosine synthase: SY85_04225.
(3) 6-Amino-6-deoxyfutalosine <=> Futalosine. 6-Amino-6-deoxyfutalosine + H2O <=> Futalosine + Ammonia (R10695, EC 3.5.4.40). Catalysed by aminodeoxyfutalosine deaminase: SY85_18760.
(4) Futalosine <=> Dehypoxanthine futalosine. Futalosine + H2O <=> Dehypoxanthine futalosine + Hypoxanthine (R08587, EC 3.2.2.26). Catalysed by futalosine hydrolase: SY85_08220.
(5) Dehypoxanthine futalosine <=> Cyclic dehypoxanthine futalosine. Dehypoxanthine futalosine + S-Adenosyl-L-methionine <=> Cyclic dehypoxanthine futalosine + 5'-Deoxyadenosine + L-Methionine (R08588, EC 1.21.98.1). Catalysed by cyclic dehypoxanthinyl futalosine synthase: SY85_16705.
(6) Cyclic dehypoxanthine futalosine <=> 1,4-Dihydroxy-6-naphthoate. Reaction R08589. No gene is listed for this step.

## Reaction sequence 60 (genes listed for only part of it)
(1) D-Glucuronate <=> D-Fructuronate (R01482, EC 5.3.1.12). Catalysed by glucuronate isomerase: SY85_03550.
(2) D-Fructuronate <=> D-Mannonate. Reaction R02454. No gene is listed for this step.
(3) D-Mannonate <=> 2-Dehydro-3-deoxy-D-gluconate. D-Mannonate <=> 2-Dehydro-3-deoxy-D-gluconate + H2O (R05606, EC 4.2.1.8). Catalysed by mannonate dehydratase: SY85_03145.
(4) 2-Dehydro-3-deoxy-D-gluconate <=> 2-Dehydro-3-deoxy-6-phospho-D-gluconate. Reaction R01541 (SY85_03540), as in step 4 of reaction sequence 22.
(5) 2-Dehydro-3-deoxy-6-phospho-D-gluconate <=> Pyruvate + D-Glyceraldehyde 3-phosphate. Reaction R05605 (SY85_03535), as in step 5 of reaction sequence 22.

## Reaction sequence 61 (genes listed for only part of it)
(1) L-Valine <=> 3-Methyl-2-oxobutanoic acid. Reaction R01214 (SY85_03430, SY85_06250), as in step 5 of reaction sequence 4.
(2) 3-Methyl-2-oxobutanoic acid <=> 2-Dehydropantoate. 5,10-Methylenetetrahydrofolate + 3-Methyl-2-oxobutanoic acid + H2O <=> Tetrahydrofolate + 2-Dehydropantoate (R01226, EC 2.1.2.11). Catalysed by 3-methyl-2-oxobutanoate hydroxymethyltransferase: SY85_01765.
(3) 2-Dehydropantoate <=> (R)-Pantoate. Reaction R02472. No gene is listed for this step.
(4) New starting compound: L-Aspartate <=> beta-Alanine. L-Aspartate <=> beta-Alanine + CO2 (R00489, EC 4.1.1.11). Catalysed by aspartate 1-decarboxylase: SY85_01790, SY85_04000.
(5) (R)-Pantoate + beta-Alanine <=> Pantothenate. ATP + (R)-Pantoate + beta-Alanine <=> AMP + Diphosphate + Pantothenate (R02473, EC 6.3.2.1). Catalysed by pantoate--beta-alanine ligase: SY85_01795.

## Reaction sequence 62 (genes listed for only part of it)
(1) D-Fructose 6-phosphate <=> D-Glucosamine 6-phosphate. L-Glutamine + D-Fructose 6-phosphate <=> L-Glutamate + D-Glucosamine 6-phosphate (R00768, EC 2.6.1.16). Catalysed by glutamine---fructose-6-phosphate transaminase (isomerizing): SY85_06560.
(2) D-Glucosamine 6-phosphate <=> alpha-D-Glucosamine 1-phosphate. Reaction R02060. No gene is listed for this step.
(3) alpha-D-Glucosamine 1-phosphate <=> N-Acetyl-alpha-D-glucosamine 1-phosphate. Reaction R05332. No gene is listed for this step.
(4) N-Acetyl-alpha-D-glucosamine 1-phosphate <=> UDP-N-acetyl-alpha-D-glucosamine. Reaction R00416. No gene is listed for this step.
(5) UDP-N-acetyl-alpha-D-glucosamine <=> UDP-N-acetyl-3-(1-carboxyvinyl)-D-glucosamine. Phosphoenolpyruvate + UDP-N-acetyl-alpha-D-glucosamine <=> UDP-N-acetyl-3-(1-carboxyvinyl)-D-glucosamine + Orthophosphate (R00660, EC 2.5.1.7). Catalysed by UDP-N-acetylglucosamine 1-carboxyvinyltransferase: SY85_15230.
(6) UDP-N-acetyl-3-(1-carboxyvinyl)-D-glucosamine <=> UDP-N-acetylmuramate. UDP-N-acetylmuramate + NAD+ <=> UDP-N-acetyl-3-(1-carboxyvinyl)-D-glucosamine + NADH + H+ (R03191, EC 1.3.1.98). Catalysed by UDP-N-acetylmuramate dehydrogenase: SY85_24275. Alternatively: UDP-N-acetylmuramate + NADP+ <=> UDP-N-acetyl-3-(1-carboxyvinyl)-D-glucosamine + NADPH + H+ (R03192, EC 1.3.1.98). Catalysed by UDP-N-acetylmuramate dehydrogenase: SY85_24275.

## Reaction sequence 63
(1) Chorismate <=> Prephenate (R01715, EC 5.4.99.5). Catalysed by chorismate mutase: SY85_06440.
(2) Prephenate <=> Phenylpyruvate. Prephenate <=> Phenylpyruvate + H2O + CO2 (R01373, EC 4.2.1.51). Catalysed by prephenate dehydratase: SY85_06455.
(3) Phenylpyruvate <=> L-Phenylalanine. L-Phenylalanine + 2-Oxoglutarate <=> Phenylpyruvate + L-Glutamate (R00694, EC 2.6.1.1, 2.6.1.9). Catalysed by aspartate aminotransferase: SY85_03935, SY85_17185, SY85_21390; histidinol-phosphate aminotransferase: SY85_04350, SY85_07075.

## Reaction sequence 64
(1) Chorismate <=> Prephenate. Reaction R01715 (SY85_06440), as in step 1 of reaction sequence 63.
(2) Prephenate <=> 3-(4-Hydroxyphenyl)pyruvate. Prephenate + NAD+ <=> 3-(4-Hydroxyphenyl)pyruvate + CO2 + NADH + H+ (R01728, EC 1.3.1.12). Catalysed by prephenate dehydrogenase: SY85_06445.
(3) 3-(4-Hydroxyphenyl)pyruvate <=> L-Tyrosine. L-Tyrosine + 2-Oxoglutarate <=> 3-(4-Hydroxyphenyl)pyruvate + L-Glutamate (R00734, EC 2.6.1.1, 2.6.1.9). Catalysed by aspartate aminotransferase: SY85_03935, SY85_17185, SY85_21390; histidinol-phosphate aminotransferase: SY85_04350, SY85_07075.

## Reaction sequence 65 (genes listed for only part of it)
(1) Phosphoenolpyruvate <=> (2R)-O-Phospho-3-sulfolactate. (2R)-O-Phospho-3-sulfolactate <=> Sulfite + Phosphoenolpyruvate (R07476, EC 4.4.1.19). Catalysed by phosphosulfolactate synthase: SY85_06285.
(2) (2R)-O-Phospho-3-sulfolactate <=> (2R)-3-Sulfolactate. (2R)-O-Phospho-3-sulfolactate + H2O <=> (2R)-3-Sulfolactate + Orthophosphate (R05789, EC 3.1.3.71). Catalysed by 2-phosphosulfolactate phosphatase: SY85_15665.
(3) (2R)-3-Sulfolactate <=> 3-Sulfopyruvate. (2R)-3-Sulfolactate + NAD+ <=> 3-Sulfopyruvate + NADH + H+ (R07136, EC 1.1.1.37). Catalysed by malate dehydrogenase: SY85_22665.
(4) 3-Sulfopyruvate <=> Sulfoacetaldehyde. Reaction R05774. No gene is listed for this step.
(5) Sulfoacetaldehyde <=> Coenzyme M. Reaction R09153. No gene is listed for this step.

## Reaction sequence 66 (genes listed for only part of it)
(1) Sedoheptulose 7-phosphate <=> D-glycero-beta-D-manno-Heptose 7-phosphate (R05645, EC 5.3.1.28). Catalysed by D-sedoheptulose 7-phosphate isomerase: SY85_01485.
(2) D-glycero-beta-D-manno-Heptose 7-phosphate <=> D-glycero-beta-D-manno-Heptose 1,7-bisphosphate. ATP + D-glycero-beta-D-manno-Heptose 7-phosphate <=> ADP + D-glycero-beta-D-manno-Heptose 1,7-bisphosphate (R05646, EC 2.7.1.167). Catalysed by D-glycero-beta-D-manno-heptose-7-phosphate kinase: SY85_22375.
(3) D-glycero-beta-D-manno-Heptose 1,7-bisphosphate <=> D-glycero-beta-D-manno-Heptose 1-phosphate. Reaction R05647. No gene is listed for this step.
(4) D-glycero-beta-D-manno-Heptose 1-phosphate <=> ADP-D-glycero-beta-D-manno-heptose. ATP + D-glycero-beta-D-manno-Heptose 1-phosphate <=> Diphosphate + ADP-D-glycero-beta-D-manno-heptose (R05644, EC 2.7.7.70). Catalysed by D-glycero-beta-D-manno-heptose 1-phosphate adenylyltransferase: SY85_01780.
(5) ADP-D-glycero-beta-D-manno-heptose <=> ADP-L-glycero-beta-D-manno-heptose. Reaction R05176. No gene is listed for this step.

## Reaction sequence 67 (genes listed for only part of it)
(1) Tetrahydrofolate <=> 5,10-Methylenetetrahydrofolate. Reaction R00945 (glyA), as in step 1 of reaction sequence 50.
(2) 5,10-Methylenetetrahydrofolate <=> 5,10-Methenyltetrahydrofolate. 5,10-Methylenetetrahydrofolate + NADP+ <=> 5,10-Methenyltetrahydrofolate + NADPH (R01220, EC 1.5.1.5). Catalysed by methylenetetrahydrofolate dehydrogenase (NADP+) / methenyltetrahydrofolate cyclohydrolase: SY85_21205.
(3) 5,10-Methenyltetrahydrofolate <=> 10-Formyltetrahydrofolate. 5,10-Methenyltetrahydrofolate + H2O <=> 10-Formyltetrahydrofolate + H+ (R01655, EC 3.5.4.9). Catalysed by methylenetetrahydrofolate dehydrogenase (NADP+) / methenyltetrahydrofolate cyclohydrolase: SY85_21205.
(4) 10-Formyltetrahydrofolate <=> Tetrahydrofolate. Reaction R00943. No gene is listed for this step.

## Reaction sequence 68 (genes listed for only part of it)
(1) Pyruvate <=> (R)-2-Methylmalate. Reaction R07399. No gene is listed for this step.
(2) (R)-2-Methylmalate <=> 2-Methylmaleate. (R)-2-Methylmalate <=> 2-Methylmaleate + H2O (R03896, EC 4.2.1.35). Catalysed by 3-isopropylmalate/(R)-2-methylmalate dehydratase large subunit: SY85_03415; 3-isopropylmalate/(R)-2-methylmalate dehydratase small subunit: SY85_03420.
(3) 2-Methylmaleate <=> D-erythro-3-Methylmalate. 2-Methylmaleate + H2O <=> D-erythro-3-Methylmalate (R03898, EC 4.2.1.35). Catalysed by 3-isopropylmalate/(R)-2-methylmalate dehydratase large subunit: SY85_03415; 3-isopropylmalate/(R)-2-methylmalate dehydratase small subunit: SY85_03420.
(4) D-erythro-3-Methylmalate <=> 2-Oxobutanoate. 2-Oxobutanoate + CO2 + NADH + H+ <=> D-erythro-3-Methylmalate + NAD+ (R00994, EC 1.1.1.85). Catalysed by 3-isopropylmalate dehydrogenase: SY85_03425.

## Reaction sequence 69 (genes listed for only part of it)
(1) D-Galactose <=> alpha-D-Galactose (R10619, EC 5.1.3.3). Catalysed by aldose 1-epimerase: SY85_02880.
(2) alpha-D-Galactose <=> alpha-D-Galactose 1-phosphate. ATP + alpha-D-Galactose <=> ADP + alpha-D-Galactose 1-phosphate (R01092, EC 2.7.1.6). Catalysed by galactokinase: SY85_01880.
(3) alpha-D-Galactose 1-phosphate + UDP-glucose <=> UDP-alpha-D-galactose + D-Glucose 1-phosphate. Reaction R00955. No gene is listed for this step.
(4) UDP-alpha-D-galactose <=> UDP-glucose. Reaction R00291 (SY85_00775, SY85_18960, SY85_20105), as in step 1 of reaction sequence 42.

## Reaction sequence 70 (genes listed for only part of it)
(1) 3-Methyl-2-oxobutanoic acid + Acetyl-CoA <=> alpha-Isopropylmalate. Reaction R01213. No gene is listed for this step.
(2) alpha-Isopropylmalate => (2R,3S)-3-Isopropylmalate. alpha-Isopropylmalate <=> 2-Isopropylmaleate + H2O (R03968, EC 4.2.1.33). Catalysed by 3-isopropylmalate/(R)-2-methylmalate dehydratase large subunit: SY85_03415; 3-isopropylmalate/(R)-2-methylmalate dehydratase small subunit: SY85_03420. Then: (2R,3S)-3-Isopropylmalate <=> 2-Isopropylmaleate + H2O (R04001, EC 4.2.1.33). Catalysed by 3-isopropylmalate/(R)-2-methylmalate dehydratase large subunit: SY85_03415; 3-isopropylmalate/(R)-2-methylmalate dehydratase small subunit: SY85_03420.
(3) (2R,3S)-3-Isopropylmalate <=> 4-Methyl-2-oxopentanoate. (2R,3S)-3-Isopropylmalate + NAD+ <=> (2S)-2-Isopropyl-3-oxosuccinate + NADH + H+ (R04426, EC 1.1.1.85). Catalysed by 3-isopropylmalate dehydrogenase: SY85_03425. Then: 4-Methyl-2-oxopentanoate + CO2 <=> (2S)-2-Isopropyl-3-oxosuccinate (R01652). Non-enzymatic.

## Reaction sequence 71 (genes listed for only part of it)
(1) 3-Phospho-D-glycerate <=> 3-Phosphonooxypyruvate. 3-Phospho-D-glycerate + NAD+ <=> 3-Phosphonooxypyruvate + NADH + H+ (R01513, EC 1.1.1.95). Catalysed by D-3-phosphoglycerate dehydrogenase / 2-oxoglutarate reductase: SY85_02565, SY85_19125, SY85_21360.
(2) 3-Phosphonooxypyruvate <=> O-Phospho-L-serine. O-Phospho-L-serine + 2-Oxoglutarate <=> 3-Phosphonooxypyruvate + L-Glutamate (R04173, EC 2.6.1.52). Catalysed by phosphoserine aminotransferase: SY85_18455.
(3) O-Phospho-L-serine <=> L-Serine. Reaction R00582. No gene is listed for this step.

## Reaction sequence 72 (genes listed for only part of it)
(1) L-Arginine <=> Agmatine. L-Arginine <=> Agmatine + CO2 (R00566, EC 4.1.1.19). Catalysed by arginine decarboxylase: SY85_01140.
(2) Agmatine <=> Putrescine. Agmatine + H2O <=> Putrescine + Urea (R01157, EC 3.5.3.11). Catalysed by agmatinase: SY85_04500.
(3) New starting compound: S-Adenosyl-L-methionine <=> S-Adenosylmethioninamine. Reaction R00178. No gene is listed for this step.
(4) S-Adenosylmethioninamine + Putrescine <=> Spermidine. Reaction R01920. No gene is listed for this step.

## Reaction sequence 73 (genes listed for only part of it)
(1) Propanoyl-CoA <=> (S)-Methylmalonyl-CoA. Reaction R01859. No gene is listed for this step.
(2) (S)-Methylmalonyl-CoA <=> (R)-Methylmalonyl-CoA. (R)-Methylmalonyl-CoA <=> (S)-Methylmalonyl-CoA (R02765, EC 5.1.99.1). Catalysed by methylmalonyl-CoA/ethylmalonyl-CoA epimerase: SY85_11950.
(3) (R)-Methylmalonyl-CoA <=> Succinyl-CoA (R00833, EC 5.4.99.2). Catalysed by methylmalonyl-CoA mutase, N-terminal domain: SY85_03960; methylmalonyl-CoA mutase, C-terminal domain: SY85_11865.

## Reaction sequence 74
(1) Starch <=> D-Glucose 1-phosphate. Starch + Orthophosphate <=> Amylose + D-Glucose 1-phosphate (R02111, EC 2.4.1.1). Catalysed by glycogen phosphorylase: SY85_06650; 4-alpha-glucanotransferase: SY85_02510.
(2) D-Glucose 1-phosphate <=> D-Glucose 6-phosphate (R08639, EC 5.4.2.2). Catalysed by phosphoglucomutase: SY85_01615.

## Reaction sequence 75 (genes listed for only part of it)
(1) GMP <=> Guanosine. GMP + H2O <=> Guanosine + Orthophosphate (R01227, EC 3.1.3.5). Catalysed by 5'-nucleotidase: SY85_08095; 5'/3'-nucleotidase: SY85_08895, SY85_14035.
(2) Guanosine <=> Guanine. Guanosine + Orthophosphate <=> Guanine + alpha-D-Ribose 1-phosphate (R02147, EC 2.4.2.1). Catalysed by purine-nucleoside phosphorylase: SY85_06355.
(3) Guanine <=> Xanthine. Reaction R01676. No gene is listed for this step.
(4) Xanthine <=> Urate. Reaction R02103 or R02107. No gene is listed for this step.

## Reaction sequence 76 (genes listed for only part of it)
(1) Sedoheptulose 7-phosphate <=> D-glycero-alpha-D-manno-Heptose 7-phosphate (R09769, EC 5.3.1.28). Catalysed by D-sedoheptulose 7-phosphate isomerase: SY85_01485.
(2) D-glycero-alpha-D-manno-Heptose 7-phosphate <=> D-glycero-alpha-D-manno-Heptose 1,7-bisphosphate. D-glycero-alpha-D-manno-Heptose 7-phosphate + ATP <=> D-glycero-alpha-D-manno-Heptose 1,7-bisphosphate + ADP (R09770, EC 2.7.1.168). Catalysed by D-glycero-alpha-D-manno-heptose-7-phosphate kinase: SY85_01490.
(3) D-glycero-alpha-D-manno-Heptose 1,7-bisphosphate <=> D-glycero-alpha-D-manno-Heptose 1-phosphate. Reaction R09771. No gene is listed for this step.
(4) D-glycero-alpha-D-manno-Heptose 1-phosphate <=> GDP-D-glycero-alpha-D-manno-heptose. Reaction R09772. No gene is listed for this step.

## Reaction sequence 77 (genes listed for only part of it)
(1) Lycopene <=> delta-Carotene. Reaction R06963. No gene is listed for this step.
(2) delta-Carotene <=> alpha-Carotene (R06962, EC 5.5.1.19). Catalysed by lycopene beta-cyclase: SY85_20325.
(3) alpha-Carotene <=> Zeinoxanthin. alpha-Carotene + 2 Reduced ferredoxin + H+ + Oxygen <=> Zeinoxanthin + 2 Oxidized ferredoxin + H2O (R07530, EC 1.14.15.24). Catalysed by beta-carotene 3-hydroxylase: SY85_20320.
(4) Zeinoxanthin <=> Lutein. Reaction R07531. No gene is listed for this step.

## Reaction sequence 78 (genes listed for only part of it)
(1) 1,6-Anhydro-N-acetyl-beta-muramate <=> N-Acetylmuramic acid 6-phosphate. ATP + 1,6-Anhydro-N-acetyl-beta-muramate + H2O <=> ADP + N-Acetylmuramic acid 6-phosphate (R12755, EC 2.7.1.170). Catalysed by anhydro-N-acetylmuramic acid kinase: SY85_11410.
(2) N-Acetylmuramic acid 6-phosphate <=> N-Acetylmuramate. Reaction R11785. No gene is listed for this step.
(3) N-Acetylmuramate <=> N-Acetylmuramic acid alpha-1-phosphate. Reaction R11024. No gene is listed for this step.
(4) N-Acetylmuramic acid alpha-1-phosphate <=> UDP-N-acetylmuramate. N-Acetylmuramic acid alpha-1-phosphate + UTP <=> UDP-N-acetylmuramate + Diphosphate (R11025, EC 2.7.7.99). Catalysed by N-acetyl-alpha-D-muramate 1-phosphate uridylyltransferase: SY85_19915.

## Further reactions
(S)-3-Hydroxyhexadecanoyl-CoA <=> 3-Oxopalmitoyl-CoA. (S)-3-Hydroxyhexadecanoyl-CoA + NAD+ <=> 3-Oxopalmitoyl-CoA + NADH + H+ (R04737, EC 1.1.1.35). Catalysed by 3-hydroxyacyl-CoA dehydrogenase: SY85_08515.
3-Oxopalmitoyl-CoA <=> Tetradecanoyl-CoA + Acetyl-CoA. Tetradecanoyl-CoA + Acetyl-CoA <=> CoA + 3-Oxopalmitoyl-CoA (R03991, EC 2.3.1.16). Catalysed by acetyl-CoA acyltransferase: SY85_21160.
(S)-3-Hydroxytetradecanoyl-CoA <=> 3-Oxotetradecanoyl-CoA. (S)-3-Hydroxytetradecanoyl-CoA + NAD+ <=> 3-Oxotetradecanoyl-CoA + NADH (R04739, EC 1.1.1.35). Catalysed by 3-hydroxyacyl-CoA dehydrogenase: SY85_08515.
3-Oxotetradecanoyl-CoA <=> Lauroyl-CoA + Acetyl-CoA. Lauroyl-CoA + Acetyl-CoA <=> CoA + 3-Oxotetradecanoyl-CoA (R03858, EC 2.3.1.16). Catalysed by acetyl-CoA acyltransferase: SY85_21160.
(S)-3-Hydroxydodecanoyl-CoA <=> 3-Oxododecanoyl-CoA. (S)-3-Hydroxydodecanoyl-CoA + NAD+ <=> 3-Oxododecanoyl-CoA + NADH + H+ (R04741, EC 1.1.1.35). Catalysed by 3-hydroxyacyl-CoA dehydrogenase: SY85_08515.
3-Oxododecanoyl-CoA <=> Decanoyl-CoA + Acetyl-CoA. Decanoyl-CoA + Acetyl-CoA <=> CoA + 3-Oxododecanoyl-CoA (R04742, EC 2.3.1.16). Catalysed by acetyl-CoA acyltransferase: SY85_21160.
(S)-Hydroxydecanoyl-CoA <=> 3-Oxodecanoyl-CoA. (S)-Hydroxydecanoyl-CoA + NAD+ <=> 3-Oxodecanoyl-CoA + NADH + H+ (R04743, EC 1.1.1.35). Catalysed by 3-hydroxyacyl-CoA dehydrogenase: SY85_08515.
3-Oxodecanoyl-CoA <=> Octanoyl-CoA + Acetyl-CoA. Octanoyl-CoA + Acetyl-CoA <=> CoA + 3-Oxodecanoyl-CoA (R03778, EC 2.3.1.16). Catalysed by acetyl-CoA acyltransferase: SY85_21160.
(S)-3-Hydroxyoctanoyl-CoA <=> 3-Oxooctanoyl-CoA. (S)-3-Hydroxyoctanoyl-CoA + NAD+ <=> 3-Oxooctanoyl-CoA + NADH + H+ (R04745, EC 1.1.1.35). Catalysed by 3-hydroxyacyl-CoA dehydrogenase: SY85_08515.
3-Oxooctanoyl-CoA <=> Hexanoyl-CoA + Acetyl-CoA. Hexanoyl-CoA + Acetyl-CoA <=> CoA + 3-Oxooctanoyl-CoA (R04747, EC 2.3.1.16). Catalysed by acetyl-CoA acyltransferase: SY85_21160.
(S)-Hydroxyhexanoyl-CoA <=> 3-Oxohexanoyl-CoA. (S)-Hydroxyhexanoyl-CoA + NAD+ <=> 3-Oxohexanoyl-CoA + NADH + H+ (R04748, EC 1.1.1.35). Catalysed by 3-hydroxyacyl-CoA dehydrogenase: SY85_08515.
3-Oxohexanoyl-CoA <=> Butanoyl-CoA + Acetyl-CoA. Acetyl-CoA + Butanoyl-CoA <=> CoA + 3-Oxohexanoyl-CoA (R01177, EC 2.3.1.16, 2.3.1.9). Catalysed by acetyl-CoA C-acetyltransferase: SY85_02320; acetyl-CoA acyltransferase: SY85_21160.
Crotonoyl-CoA <=> (S)-3-Hydroxybutanoyl-CoA. (S)-3-Hydroxybutanoyl-CoA <=> Crotonoyl-CoA + H2O (R03026, EC 4.2.1.150). Catalysed by short-chain-enoyl-CoA hydratase: SY85_11875.
(S)-3-Hydroxybutanoyl-CoA <=> Acetoacetyl-CoA. (S)-3-Hydroxybutanoyl-CoA + NAD+ <=> Acetoacetyl-CoA + NADH + H+ (R01975, EC 1.1.1.35). Catalysed by 3-hydroxyacyl-CoA dehydrogenase: SY85_08515.
Acetoacetyl-CoA <=> Acetyl-CoA. 2 Acetyl-CoA <=> CoA + Acetoacetyl-CoA (R00238, EC 2.3.1.16, 2.3.1.9). Catalysed by acetyl-CoA C-acetyltransferase: SY85_02320; acetyl-CoA acyltransferase: SY85_21160.
Delta7-Avenasterol <=> 5-Dehydroavenasterol. Delta7-Avenasterol + 2 Ferrocytochrome b5 + Oxygen + 2 H+ <=> 5-Dehydroavenasterol + 2 Ferricytochrome b5 + 2 H2O (R07486, EC 1.14.19.20). Catalysed by Delta7-sterol 5-desaturase: SY85_15460, SY85_21715.
Episterol <=> 5-Dehydroepisterol. Episterol + 2 Ferrocytochrome b5 + Oxygen + 2 H+ <=> 5-Dehydroepisterol + 2 Ferricytochrome b5 + 2 H2O (R07491, EC 1.14.19.20). Catalysed by Delta7-sterol 5-desaturase: SY85_15460, SY85_21715.
Lathosterol <=> 7-Dehydrocholesterol. Lathosterol + 2 Ferrocytochrome b5 + Oxygen + 2 H+ <=> 7-Dehydrocholesterol + 2 Ferricytochrome b5 + 2 H2O (R07215, EC 1.14.19.20). Catalysed by Delta7-sterol 5-desaturase: SY85_15460, SY85_21715.
Catechol <=> 2-Hydroxymuconate semialdehyde. Catechol + Oxygen <=> 2-Hydroxymuconate semialdehyde (R00816, EC 1.13.11.2). Catalysed by catechol 2,3-dioxygenase: SY85_03885.
4-Methylcatechol <=> 2-Hydroxy-5-methyl-cis,cis-muconic semialdehyde. 4-Methylcatechol + Oxygen <=> 2-Hydroxy-5-methyl-cis,cis-muconic semialdehyde (R05295, EC 1.13.11.2). Catalysed by catechol 2,3-dioxygenase: SY85_03885.
3-Oxo-OPC8-CoA <=> OPC6-CoA. OPC6-CoA + Acetyl-CoA <=> CoA + 3-Oxo-OPC8-CoA (R07891, EC 2.3.1.16). Catalysed by acetyl-CoA acyltransferase: SY85_21160.
3-Oxo-OPC6-CoA <=> OPC4-CoA. OPC4-CoA + Acetyl-CoA <=> CoA + 3-Oxo-OPC6-CoA (R07895, EC 2.3.1.16). Catalysed by acetyl-CoA acyltransferase: SY85_21160.
3-Oxo-OPC4-CoA <=> (+)-7-Isojasmonic acid CoA. (+)-7-Isojasmonic acid CoA + Acetyl-CoA <=> CoA + 3-Oxo-OPC4-CoA (R07899, EC 2.3.1.16). Catalysed by acetyl-CoA acyltransferase: SY85_21160.
(2S)-Ethylmalonyl-CoA <=> (2R)-Ethylmalonyl-CoA (R09979, EC 5.1.99.1). Catalysed by methylmalonyl-CoA/ethylmalonyl-CoA epimerase: SY85_11950.
2-Oxoglutarate <=> L-Glutamate. L-Glutamate + NADP+ + H2O <=> 2-Oxoglutarate + Ammonia + NADPH + H+ (R00248, EC 1.4.1.3). Catalysed by glutamate dehydrogenase (NAD(P)+): SY85_06870.
D-Erythrose 4-phosphate + Glycerone phosphate <=> Sedoheptulose 1,7-bisphosphate. Sedoheptulose 1,7-bisphosphate <=> Glycerone phosphate + D-Erythrose 4-phosphate (R01829, EC 4.1.2.13). Catalysed by fructose-bisphosphate aldolase, class II: SY85_04455; fructose-bisphosphate aldolase, class I: SY85_04460.
trans-Anhydromevalonate 5-phosphate <=> Isopentenyl phosphate. trans-Anhydromevalonate 5-phosphate <=> Isopentenyl phosphate + CO2 (R12895, EC 4.1.1.126). Catalysed by flavin prenyltransferase: SY85_06750.
5-Oxopentanoate <=> Glutarate. 5-Oxopentanoate + NAD+ + H2O <=> Glutarate + NADH + H+ (R02401, EC 1.2.1.20). Catalysed by succinate-semialdehyde dehydrogenase / glutarate-semialdehyde dehydrogenase: gabD (SY85_23475).
Glutaryl-CoA <=> Crotonoyl-CoA. Glutaryl-CoA + Electron-transferring flavoprotein <=> Crotonoyl-CoA + Reduced electron-transferring flavoprotein + CO2 (R02488, EC 1.3.8.6). Catalysed by glutaryl-CoA dehydrogenase: SY85_05690.

The pathway described above: Metabolic pathways - Flavisolibacter tropicus
KEGG pathway fla01100
